Cardiolipin Biosynthesis CL(10:0/13:0/18:2(9Z,11Z)/25:0) (SMP0177107)

Organism: Homo sapiens
Category: Metabolite Pathway / Metabolic

Summary
Cardiolipin (CL) is an important component of the inner mitochondrial membrane where it constitutes about 20% of the total lipid composition. It is essential for the optimal function of numerous enzymes that are involved in mitochondrial energy metabolism (Wikipedia). Cardiolipin biosynthesis occurs mainly in the mitochondria, but there also exists an alternative synthesis route for CDP-diacylglycerol that takes place in the endoplasmic reticulum. This second route may supplement this pathway. All membrane-localized enzymes are coloured dark green in the image. First, dihydroxyacetone phosphate (or glycerone phosphate) from glycolysis is used by the cytosolic enzyme glycerol-3-phosphate dehydrogenase [NAD(+)] to synthesize sn-glycerol 3-phosphate. Second, the mitochondrial outer membrane enzyme glycerol-3-phosphate acyltransferase esterifies an acyl-group to the sn-1 position of sn-glycerol 3-phosphate to form 1-acyl-sn-glycerol 3-phosphate (lysophosphatidic acid or LPA). Third, the enzyme 1-acyl-sn-glycerol-3-phosphate acyltransferase converts LPA into phosphatidic acid (PA or 1,2-diacyl-sn-glycerol 3-phosphate) by esterifying an acyl-group to the sn-2 position of the glycerol backbone. PA is then transferred to the inner mitochondrial membrane to continue cardiolipin synthesis. Fourth, magnesium-dependent phosphatidate cytidylyltransferase catalyzes the conversion of PA into CDP-diacylglycerol. Fifth, CDP-diacylglycerol--glycerol-3-phosphate 3-phosphatidyltransferase synthesizes phosphatidylglycerophosphate (PGP). Sixth, phosphatidylglycerophosphatase and protein-tyrosine phosphatase dephosphorylates PGP to form phosphatidylglycerol (PG). Last, cardiolipin synthase catalyzes the synthesis of cardiolipin by transferring a phosphatidyl group from a second CDP-diacylglycerol to PG. It requires a divalent metal cation cofactor.

References
PMID 16678169, PMID 21173190, PMID 22409430, PMID 16460752, PMID 24549054, PMID 7772607, PMID 14702039, PMID 17974005